Model Exported from COBRA Toolbox (emilpaulitz/PCM): MetaCyc:Rubisco shunt
Organism: an organism or community that the file does not name
8 reactions and 19 genes.

reaction | equation | compartment | EC | gene rule | PMID
R00658: 2-phospho-D-glycerate hydro-lyase (phosphoenolpyruvate-forming) | 2-Phosphoglycerate <-> H2O, water + Phosphoenolpyruvate | chloroplast | 4.2.1.11 | ATTanz_1_1G65910 | -
RBC_h: RuBisCO | H2O, water + CO2, carbon dioxide + Ribulose 1,5-bisphosphate -> 2 H+, proton + 2 3-Phosphoglycerate + rubisco carboxylation/oxygenation constraint | chloroplast | 4.1.1.39 | (ATTanz_1_CG10680 and ATTanz_1_1G59290) or (ATTanz_1_CG10790 and ATTanz_1_1G59290) or (ATTanz_1_CG10880 and ATTanz_1_1G59290) or (ATTanz_1_CG10980 and ATTanz_1_1G59290) or (ATTanz_1_CG10680 and ATTanz_1_5G38820) or (ATTanz_1_CG10680 and ATTanz_1_5G38830) or (ATTanz_1_CG10680 and ATTanz_1_5G38840) or (ATTanz_1_CG10790 and ATTanz_1_5G38820) or (ATTanz_1_CG10790 and ATTanz_1_5G38830) or (ATTanz_1_CG10790 and ATTanz_1_5G38840) or (ATTanz_1_CG10880 and ATTanz_1_5G38820) or (ATTanz_1_CG10880 and ATTanz_1_5G38830) or (ATTanz_1_CG10880 and ATTanz_1_5G38840) or (ATTanz_1_CG10980 and ATTanz_1_5G38820) or (ATTanz_1_CG10980 and ATTanz_1_5G38830) or (ATTanz_1_CG10980 and ATTanz_1_5G38840) | -
R01067: D-Fructose 6-phosphate:D-glyceraldehyde-3-phosphate glycolaldehyde transferase | D-Fructose 6-phosphate + Glyceraldehyde 3-phosphate <-> 2 H+, proton + Xylulose 5-phosphate + Erythrose 4-phosphate | chloroplast | 2.2.1.1 | ATTanz_1_2G44510 or ATTanz_1_3G56040 | -
R08575: sedoheptulose-7-phosphate:D-glyceraldehyde-3-phosphate glyceronetransferase | 2 H+, proton + Glyceraldehyde 3-phosphate + Sedoheptulose 7-phosphate <-> D-Fructose 6-phosphate + Erythrose 4-phosphate | chloroplast | 2.2.1.2 | ATTanz_1_5G21170 | -
PyrK_h: Pyr kinase | Adenosine 5-diphosphate + Phosphoenolpyruvate + H+, proton -> Adenosine 5-triphosphate + Pyruvate | chloroplast | 2.7.1.40 | (ATTanz_1_1G38840 and ATTanz_1_3G32170) or (ATTanz_1_3G32170 and ATTanz_1_5G52670) | -
Ru5PK_h: Ru5P kinase | Adenosine 5-triphosphate + Ribulose 5-phosphate -> Adenosine 5-diphosphate + H+, proton + Ribulose 1,5-bisphosphate | chloroplast | 2.7.1.19 | ATTanz_1_1G38450 | -
R01529: D-Ribulose-5-phosphate 3-epimerase | Ribulose 5-phosphate <-> Xylulose 5-phosphate | chloroplast | 5.1.3.1 | ATTanz_1_5G60940 | -
R01518: D-phosphoglycerate 2,3-phosphomutase | 2-Phosphoglycerate <-> 3-Phosphoglycerate | chloroplast | 5.4.2.11, 5.4.2.12 | ATTanz_1_1G30420 or ATTanz_1_1G69650 | -